Methylacidiphylum fumariolicum Pic - GEMv1.0.2 (asaldivar93/teaching_m_models): Transport, Inner Membrane
Organism: an organism or community that the file does not name
19 reactions and 5 genes.
The model file names no subsystems; reactions are grouped by the subsystem or pathway that their identifiers have in BiGG, VMH, KEGG or MetaCyc, so a group may be only a fragment of its pathway.

1. D-alanyl-D-alanine (DalaDala) transport via ABC system (periplasm), EC 7.4.2.9
   D-alanyl-D-alanine [periplasm] + ATP [cytosol] + H2O [cytosol] ⇌ ADP [cytosol] + D-alanyl-D-alanine [cytosol] + 2 H+ [cytosol] + phosphate [cytosol]
   Genes: KZZ20_RS07220

2. Iron (II) transport via ABC system (GTP) (periplasm)
   Fe2+ [periplasm] + GTP [cytosol] + H2O [cytosol] → Fe2+ [cytosol] + GDP [cytosol] + H+ [cytosol] + phosphate [cytosol]
   Genes: KZZ20_RS07335

3. Fatty-acid--CoA ligase (isobutanoate transport via vectoral Co-A coupling), EC 6.2.1.1
   ATP + CoA + isobutanoate ⇌ AMP + isobutanoyl-CoA + diphosphate  (cytosol)
   Genes: acs

4. Hydrogen transport diffusion (periplasm)
   H2 [periplasm] ⇌ H2 [cytosol]

5. CO2 transporter via diffusion (periplasm)
   CO2 [periplasm] ⇌ CO2 [cytosol]

6. Nitrogen exchange, diffusion (periplasm)
   N2 [periplasm] ⇌ N2 [cytosol]

7. H2O transport via diffusion (periplasm)
   H2O [periplasm] ⇌ H2O [cytosol]

8. Cob(1)alamin transport via ABC system (periplasm), EC 3.6.3.33
   ATP [cytosol] + H2O [cytosol] + cobalamin [periplasm] → ADP [cytosol] + cobalamin [cytosol] + H+ [cytosol] + phosphate [cytosol]
   Genes: KZZ20_RS04870

9. Formaldehyde transport via diffusion (periplasm)
   formaldehyde [periplasm] ⇌ formaldehyde [cytosol]

10. Mercury  Hg2  transport via diffusion  periplasm to cytoplasm
   Hg2+ [periplasm] → Hg2+ [cytosol]
   Genes: KZZ20_RS04780

11. Calcium transport via ABC system (periplasm), EC 3.6.3.8
   ATP [cytosol] + H2O [cytosol] + Calcium [periplasm] → ADP [cytosol] + Calcium [cytosol] + H+ [cytosol] + phosphate [cytosol]

12. Formate transport via diffusion (cytoplasm to periplasm)
   formate [periplasm] ⇌ formate [cytosol] + H+ [cytosol]

13. Succinate transport via diffusion in (periplasm)
   succinate [periplasm] ⇌ succinate [cytosol] + 2 H+ [cytosol]

14. 2-oxoglutarate reversible transport via symport (periplasm)
   2-oxoglutarate [periplasm] + H+ [periplasm] ⇌ 2-oxoglutarate [cytosol] + 3 H+ [cytosol]

15. Acetate reversible transport via proton symport (periplasm)
   acetate [periplasm] + H+ [periplasm] ⇌ acetate [cytosol] + 2 H+ [cytosol]

16. Pyruvate reversible transport via proton symport (periplasm)
   H+ [periplasm] + pyruvate [periplasm] ⇌ 2 H+ [cytosol] + pyruvate [cytosol]

17. L-lactate reversible transport via proton symport (periplasm)
   H+ [periplasm] + (S)-lactate [periplasm] ⇌ 2 H+ [cytosol] + (S)-lactate [cytosol]

18. Ethanol reversible transport via diffusion (periplasm)
   ethanol [periplasm] ⇌ ethanol [cytosol]

19. Cyanate transport via proton symport (periplasm)
   cyanate [periplasm] + H+ [periplasm] → cyanate [cytosol] + H+ [cytosol]

Genes: KZZ20_RS07220, KZZ20_RS07335, acs, KZZ20_RS04870, KZZ20_RS04780